One subsystem of CL_bin_30_pep (JianfengLiu1/Biohydrogen_GEMs_iMeta), a genome-scale metabolic model of an organism or community that the file does not name: 7 reactions and 3 genes.
The model file names no subsystems; reactions are grouped by the subsystem or pathway that their identifiers have in BiGG, VMH, KEGG or MetaCyc, so a group may be only a fragment of its pathway.

1. Adenylate kinase (Inorganic triphosphate)
   AMP + Inorganic triphosphate <-> ADP + Diphosphate  (cytosol)

2. ADPribose diphosphatase
   ADPribose + H2O -> AMP + Alpha-D-Ribose 5-phosphate + 2 H+  (cytosol)
   Genes: CL_bin_30_GM002524

3. ATP pyridoxal 5'-phosphotransferase
   ATP + Pyridoxamine -> ADP + Pyridoxamine 5'-phosphate + H+  (cytosol)
   Genes: CL_bin_30_GM000567

4. DTTP cytidine 5'-phosphotransferase
   Cytidine + DTTP <-> CMP + DTDP + H+  (cytosol)

5. Deoxyuridine phosphorylase
   Deoxyuridine + Phosphate <-> 2-Deoxy-D-ribose 1-phosphate + Uracil  (cytosol)
   Genes: CL_bin_30_GM000952

6. Pyrimidine-nucleoside phosphorylase (cytosine)
   Cytidine + Phosphate <-> Cytosine + Alpha-D-Ribose 1-phosphate  (cytosol)
   Genes: CL_bin_30_GM000952

7. Pyrimidine-nucleoside phosphorylase (uracil)
   Phosphate + Uridine -> Alpha-D-Ribose 1-phosphate + Uracil  (cytosol)
   Genes: CL_bin_30_GM000952

Genes: CL_bin_30_GM002524, CL_bin_30_GM000567, CL_bin_30_GM000952

Subsystem: Nucleotide Metabolism